A KEGG organism pathway
Organism: Micromonospora sp. B006 (Prokaryotes > Bacteria > Actinomycetota > Micromonospora)
Derived from the reference map by orthology, which does not show that the pathway is active here.

Reactions
- L-Tyrosine <=> 3-(4-Hydroxyphenyl)pyruvate. L-Tyrosine + 2-Oxoglutarate <=> 3-(4-Hydroxyphenyl)pyruvate + L-Glutamate (R00734, EC 2.6.1.9). Catalysed by histidinol-phosphate aminotransferase: MicB006_3451, MicB006_1868, MicB006_3995, MicB006_2810.
- Prephenate => 3-(4-Hydroxyphenyl)pyruvate. Prephenate + NAD+ <=> 3-(4-Hydroxyphenyl)pyruvate + CO2 + NADH + H+ (R01728, EC 1.3.1.12). Catalysed by prephenate dehydrogenase: MicB006_4335.

Name of this pathway: Novobiocin biosynthesis - Micromonospora sp. B006
KEGG pathway micb00401
Class: Metabolism > Biosynthesis of other secondary metabolites
